De Novo Triacylglycerol Biosynthesis TG(i-20:0/i-22:0/i-17:0) (SMP0040673, PW041577)

Organism: Homo sapiens
Category: Metabolic

Summary
A triglyceride (TG, triacylglycerol, TAG, or triacylglyceride) is an ester derived from glycerol and three fatty acids. Triglycerides are the main constituents of body fat in humans and other animals, as well as vegetable fat. They are also present in the blood to enable the bidirectional transference of adipose fat and blood glucose from the liver, and are a major component of human skin oils. (Wikipedia) De novo biosynthesis of triglycerides is also known as the phosphatidic acid pathway, and it is mainly associated with the liver and adipose tissue. All membrane-localized enzymes are coloured dark green in the image. First, dihydroxyacetone phosphate (or glycerone phosphate) from glycolysis is used by the cytosolic enzyme glycerol-3-phosphate dehydrogenase [NAD(+)] to synthesize sn-glycerol 3-phosphate. Second, the mitochondrial outer membrane enzyme glycerol-3-phosphate acyltransferase esterifies an acyl-group to the sn-1 position of sn-glycerol 3-phosphate to form 1-acyl-sn-glycerol 3-phosphate (lysophosphatidic acid or LPA). The next three steps are localized to the endoplasmic reticulum membrane. The enzyme 1-acyl-sn-glycerol-3-phosphate acyltransferase converts LPA into phosphatidic acid (1,2-diacyl-sn-glycerol 3-phosphate) by esterifying an acyl-group to the sn-2 position of the glycerol backbone. Next, magnesium-dependent phosphatidate phosphatase catalyzes the conversion of phosphatidic acid into diacylglycerol. Last, the enzyme diacylglycerol O-acyltransferase synthesizes triacylglycerol from diacylglycerol and a fatty acyl-CoA.

Reactions and transport
1. NADH + Dihydroxyacetone phosphate + Hydrogen Ion => NAD + Glycerol 3-phosphate; catalysed by Glycerol-3-phosphate dehydrogenase [NAD(+)], cytoplasmic (GPD1)
2. Isoeicosanoyl-CoA + Glycerol 3-phosphate => Coenzyme A + LPA(i-20:0/0:0); catalysed by Glycerol-3-phosphate acyltransferase 1, mitochondrial (GPAM)
3. LPA(i-20:0/0:0) + Isodocosanoyl-CoA => Coenzyme A + PA(i-20:0/i-22:0); catalysed by 1-acyl-sn-glycerol-3-phosphate acyltransferase alpha (AGPAT1)
4. Water + PA(i-20:0/i-22:0) => DG(i-20:0/i-22:0/0:0) + Phosphate; catalysed by Phosphatidate phosphatase LPIN1 (LPIN1)
5. Isoheptadecanoyl-CoA + DG(i-20:0/i-22:0/0:0) => Coenzyme A + TG(i-20:0/i-22:0/i-17:0); catalysed by Diacylglycerol O-acyltransferase 1 (DGAT1)

Linked pathways
Glycolysis via Dihydroxyacetone phosphate

Proteins
Glycerol-3-phosphate acyltransferase 1, mitochondrial (GPAM, Q9HCL2); Glycerol-3-phosphate dehydrogenase [NAD(+)], cytoplasmic (GPD1, P21695); 1-acyl-sn-glycerol-3-phosphate acyltransferase alpha (AGPAT1, Q99943); Diacylglycerol O-acyltransferase 1 (DGAT1, O75907); Phosphatidate phosphatase LPIN1 (LPIN1, Q14693)

Metabolites
Coenzyme A; DG(i-20:0/i-22:0/0:0); Dihydroxyacetone phosphate; Glycerol 3-phosphate; Hydrogen Ion; Isodocosanoyl-CoA; Isoeicosanoyl-CoA; Isoheptadecanoyl-CoA; LPA(i-20:0/0:0); NAD; NADH; PA(i-20:0/i-22:0); Phosphate; TG(i-20:0/i-22:0/i-17:0); Water

References
PMID 18238778, PMID 21873652, PMID 16214399, PMID 8944226, PMID 24549054, PMID 7772607, PMID 14702039, PMID 17974005